Mada85 (Talon-Jost/SynCom): pentose phosphate pathway (non-oxidative branch) II
Organism: an organism or community that the file does not name
19 reactions and 4 genes.

1. diphosphate:D-fructose-6-phosphate 1-phosphotransferase, EC 2.7.1.90
   PPi + D-fructose-6-phosphate -> Phosphate + H+ + D-fructose-1,6-bisphosphate  (cytosol)
   Genes: gnl_DSMZ_unitig_0_quiver_consensus_2807806_2806628

2. D-fructose-1,6-bisphosphate D-glyceraldehyde-3-phosphate-lyase (glycerone-phosphate-forming), EC 4.1.2.13, 4.1.2.7
   D-fructose-1,6-bisphosphate <-> Glycerone-phosphate + Glyceraldehyde3-phosphate  (cytosol)
   Genes: gnl_DSMZ_unitig_0_quiver_consensus_216934_217911

3. Sedoheptulose 1,7-bisphosphate D-glyceraldehyde-3-phosphate-lyase, EC 4.1.2.13, 4.1.2.7
   Sedoheptulose 1,7-bisphosphate <-> Glycerone-phosphate + D-Erythrose4-phosphate  (cytosol)
   Genes: gnl_DSMZ_unitig_0_quiver_consensus_216934_217911

4. D-Fructose 1-phosphate D-glyceraldehyde-3-phosphate-lyase, EC 4.1.2.13, 4.1.2.7
   D-fructose-1-phosphate <-> Glycerone-phosphate + D-Glyceraldehyde  (cytosol)
   Genes: gnl_DSMZ_unitig_0_quiver_consensus_216934_217911

5. beta-D-fructose-1,6-bisphosphate D-glyceraldehyde-3-phosphate-lyase (glycerone-phosphate-forming), EC 4.1.2.13, 4.1.2.7
   1,6-di-O-phosphonato-beta-D-fructofuranose <-> Glycerone-phosphate + Glyceraldehyde3-phosphate  (cytosol)
   Genes: gnl_DSMZ_unitig_0_quiver_consensus_216934_217911

6. D-Fructose 6-phosphate:D-glyceraldehyde-3-phosphate glycolaldehyde transferase, EC 2.2.1.1
   D-fructose-6-phosphate + Glyceraldehyde3-phosphate <-> D-Xylulose5-phosphate + D-Erythrose4-phosphate  (cytosol)
   Genes: gnl_DSMZ_unitig_0_quiver_consensus_1717538_1719547

7. D-Ribulose-5-phosphate 3-epimerase, EC 5.1.3.1
   D-Ribulose5-phosphate <-> D-Xylulose5-phosphate  (cytosol)
   Genes: gnl_DSMZ_unitig_0_quiver_consensus_1819309_1818737

8. Sedoheptulose-7-phosphate:D-glyceraldehyde-3-phosphate glycolaldehyde transferase, EC 2.2.1.1
   Glyceraldehyde3-phosphate + Sedoheptulose7-phosphate <-> ribose-5-phosphate + D-Xylulose5-phosphate  (cytosol)
   Genes: gnl_DSMZ_unitig_0_quiver_consensus_1717538_1719547

9. D-ribose-5-phosphate aldose-ketose-isomerase, EC 5.3.1.6
   ribose-5-phosphate <-> D-Ribulose5-phosphate  (cytosol)

10. D-ribose-5-phosphate aldose-ketose-isomerase, EC 5.3.1.6
   alpha-D-Ribose 5-phosphate <-> D-Ribulose5-phosphate  (cytosol)

11. sedoheptulose-7-phosphate:D-glyceraldehyde-3-phosphate glycolaldehydetransferase, EC 2.2.1.1
   ribose-5-phosphate + Aminofructose 6-phosphate <-> Sedoheptulose7-phosphate + Iminoerythrose 4-phosphate  (cytosol)
   Genes: gnl_DSMZ_unitig_0_quiver_consensus_1717538_1719547

12. D-Sedoheptulose-7-phosphate:thiamin diphosphate glycolaldehydetransferase, EC 2.2.1.1
   TPP + Sedoheptulose7-phosphate <-> ribose-5-phosphate + 2-(1,2-Dihydroxyethyl)-TPP  (cytosol)
   Genes: gnl_DSMZ_unitig_0_quiver_consensus_1717538_1719547

13. D-xylulose-5-phosphate:thiamin diphosphate glycolaldehydetransferase, EC 2.2.1.1
   TPP + D-Xylulose5-phosphate <-> Glyceraldehyde3-phosphate + 2-(1,2-Dihydroxyethyl)-TPP  (cytosol)
   Genes: gnl_DSMZ_unitig_0_quiver_consensus_1717538_1719547

14. Sedoheptulose-7-phosphate:D-glyceraldehyde-3-phosphate glycolaldehyde transferase, EC 2.2.1.1
   Glyceraldehyde3-phosphate + Sedoheptulose7-phosphate <-> D-Xylulose5-phosphate + alpha-D-Ribose 5-phosphate  (cytosol)
   Genes: gnl_DSMZ_unitig_0_quiver_consensus_1717538_1719547

15. beta-D-Fructose 6-phosphate:D-glyceraldehyde-3-phosphate glycolaldehyde transferase, EC 2.2.1.1
   Glyceraldehyde3-phosphate + 6-O-phosphonato-beta-D-fructofuranose <-> D-Xylulose5-phosphate + D-Erythrose4-phosphate  (cytosol)
   Genes: gnl_DSMZ_unitig_0_quiver_consensus_1717538_1719547

16. sedoheptulose-7-phosphate:D-glyceraldehyde-3-phosphate glycolaldehydetransferase, EC 2.2.1.1
   Aminofructose 6-phosphate + alpha-D-Ribose 5-phosphate <-> Sedoheptulose7-phosphate + Iminoerythrose 4-phosphate  (cytosol)
   Genes: gnl_DSMZ_unitig_0_quiver_consensus_1717538_1719547

17. D-Sedoheptulose-7-phosphate:thiamin diphosphate glycolaldehydetransferase, EC 2.2.1.1
   TPP + Sedoheptulose7-phosphate <-> 2-(1,2-Dihydroxyethyl)-TPP + alpha-D-Ribose 5-phosphate  (cytosol)
   Genes: gnl_DSMZ_unitig_0_quiver_consensus_1717538_1719547

18. diphosphate:beta-D-fructose-6-phosphate 1-phosphotransferase, EC 2.7.1.90
   PPi + 6-O-phosphonato-beta-D-fructofuranose -> Phosphate + H+ + 1,6-di-O-phosphonato-beta-D-fructofuranose  (cytosol)
   Genes: gnl_DSMZ_unitig_0_quiver_consensus_2807806_2806628

19. Ribulose Phosphate 3 Epimerase, EC 5.1.3.1
   L-ribulose-5-phosphate <-> L-Xylulose 5-phosphate  (cytosol)
   Genes: gnl_DSMZ_unitig_0_quiver_consensus_1819309_1818737